Arginine and proline metabolism in Streptococcus gordonii
Subsystem of 1302.83 (emmamglass/Bacterial_Pathogens_GENRE_Database), a genome-scale metabolic model of Streptococcus gordonii. It holds 18 reactions and 25 genes.
The model file names no subsystems; reactions are grouped by the subsystem or pathway that their identifiers have in BiGG, VMH, KEGG or MetaCyc, so a group may be only a fragment of its pathway.
Identifiers like bson:S101395_02358 are KEGG genes, often of other species, which seem to stand in for this genome's matching genes.

1. Acetyl-Coa:Putrescine N-Acetyltransferase (rxn00855_c), EC 2.3.1.57
   Putrescine + Acetyl-CoA => N-Acetylputrescine + CoA + H+  (cytosol)
   Genes: bson:S101395_02358 or marr:BKP56_11785 or kol:Kole_0850 or apv:Apar_1167 or fbu:UJ101_02675

2. 2-N-acetyl-L-ornithine:2-oxoglutarate 5-aminotransferase (rxn30089_c), EC 2.6.1.11
   N-Acetylornithine + 2-Oxoglutarate <=> 2-Acetamido-5-oxopentanoate + L-Glutamate  (cytosol)
   Genes: ssa:SSA_0760

3. 2-N-acetyl-L-ornithine:L-glutamate N-acetyltransferase (rxn38121_c), EC 2.3.1.35
   L-Glutamate + N-Acetylornithine <=> Ornithine + N-Acetyl-L-glutamate  (cytosol)
   Genes: ssa:SSA_0758

4. Carbamoyl-phosphate:L-ornithine carbamoyltransferase (rxn28051_c), EC 2.1.3.3
   Ornithine + Carbamoylphosphate => Phosphate + H+ + Citrulline  (cytosol)
   Genes: sgo:SGO_1592 or stq:Spith_0607

5. ACETYLGLUTKIN-RXN (rxn30332_c), EC 2.7.2.8
   ATP + N-Acetyl-L-glutamate <=> n-acetylglutamyl-phosphate + ADP  (cytosol)
   Genes: ssa:SSA_0759

6. N-Acetyl-G-Glutamyl-Phosphate Reductase, Irreversible, Mitochondrial (rxn30339_c), EC 1.2.1.38
   NADPH + H+ + n-acetylglutamyl-phosphate <=> NADP + Phosphate + 2-Acetamido-5-oxopentanoate  (cytosol)
   Genes: sgo:SGO_1569

7. Amino-Acid N-Acetyltransferase (rxn33610_c), EC 2.3.1.1
   Acetyl-CoA + L-Glutamate => CoA + H+ + N-Acetyl-L-glutamate  (cytosol)
   Genes: ssa:SSA_0758 or arl:AFL94_00530 or hcv:FTV88_0980 or slp:Slip_2173

8. ATP-L-glutamate 5-phosphotransferase (rxn38123_c), EC 2.7.2.11
   ATP + L-Glutamate <=> L-Glutamyl 5-phosphate + ADP  (cytosol)
   Genes: ssa:SSA_1072

9. Glutamate-5-Semialdehyde Dehydrogenase, Glyoxysome (rxn34567_c), EC 1.2.1.41
   NADPH + H+ + L-Glutamyl 5-phosphate => L-Glutamate5-semialdehyde + NADP + Phosphate  (cytosol)
   Genes: ssa:SSA_1073

10. 5-Aminopentanoate:lipoate oxidoreductase (cyclizing) (rxn15368_c), EC 1.21.4.1
   5-Aminopentanoate + (R)-Lipoic acid <=> D-Proline + Dihydrolipoate  (cytosol)
   Genes: sgo:SGO_0387

11. 1-pyrroline-5-carboxylate reductase (rxn38909_c), EC 1.5.1.2
   L-Proline + NADP <=> 1-Pyrroline-5-carboxylate + NADPH + 2 H+  (cytosol)
   Genes: sgo:SGO_1099 or fpla:A4U99_07255

12. 1-pyrroline-5-carboxylate reductase (rxn38910_c), EC 1.5.1.2
   NAD + L-Proline <=> NADH + 2 H+ + 1-Pyrroline-5-carboxylate  (cytosol)
   Genes: sgo:SGO_1099 or fpla:A4U99_07255

13. HPROa (rxn30397_c), EC 1.5.1.2
   trans-4-Hydroxy-L-proline + NAD <=> 3-Hydroxy-L-1-pyrroline-5-carboxylate + NADH + 2 H+  (cytosol)
   Genes: sgo:SGO_1099 or fpla:A4U99_07255

14. L-hydroxyproline dehydrogenase (NADP) (rxn30398_c), EC 1.5.1.2
   NADP + trans-4-Hydroxy-L-proline <=> NADPH + 2 H+ + 3-Hydroxy-L-1-pyrroline-5-carboxylate  (cytosol)
   Genes: sgo:SGO_1099 or fpla:A4U99_07255

15. Creatinine amidohydrolase (rxn01374_c), EC 3.5.2.10
   Creatinine + H2O <=> Creatine  (cytosol)
   Genes: crs:FQB35_12790

16. ARGININE-DEIMINASE-RXN (rxn33448_c), EC 3.5.3.6
   H2O + L-Arginine => NH3 + Citrulline  (cytosol)
   Genes: sgo:SGO_1593

17. 4-Guanidinobutanamide amidohydrolase (rxn38142_c), EC 3.5.1.4
   4-Guanidinobutanamide + H2O => 4-Guanidinobutanoate + NH3  (cytosol)
   Genes: lagg:B0E33_10030 or fbt:D770_25305 or vei:Veis_0353

18. Urea-1-carboxylate amidohydrolase (rxn00002_c), EC 3.5.1.54
   Allophanate + H2O + 3 H+ => 2 CO2 + 2 NH3  (cytosol)
   Genes: ndp:E2C04_14660

Genes: bson:S101395_02358, marr:BKP56_11785, kol:Kole_0850, apv:Apar_1167, fbu:UJ101_02675, ssa:SSA_0760, ssa:SSA_0758, arl:AFL94_00530, hcv:FTV88_0980, slp:Slip_2173, sgo:SGO_0387, sgo:SGO_1099, fpla:A4U99_07255, crs:FQB35_12790, sgo:SGO_1593, ssa:SSA_1072, lagg:B0E33_10030, fbt:D770_25305, vei:Veis_0353, ssa:SSA_1073, ssa:SSA_0759, sgo:SGO_1592, stq:Spith_0607, sgo:SGO_1569, ndp:E2C04_14660